Transport, extracellular in Paenibacillus alvei DSM 29 (part 2 of 2)
Subsystem of AGORA 1.03 Paenibacillus alvei DSM 29, a genome-scale metabolic model of Paenibacillus alvei DSM 29. It holds 195 reactions and 204 genes.

reaction | equation | compartment | EC | gene rule | PMID
Glycyl-L-phenylalanine transport via ABC system | ATP [cytosol] + Glycylphenylalanine [extracellular space] + Water [cytosol] → ADP [cytosol] + Glycylphenylalanine [cytosol] + proton [cytosol] + hydrogenphosphate [cytosol] | several | - | (g.25496.CDS.3110 or g.25496.CDS.252 or g.25496.CDS.5512 or g.25496.CDS.2105 or g.25496.CDS.570 or g.25496.CDS.2913) or (g.25496.CDS.2274 or g.25496.CDS.5169 or g.25496.CDS.650 or g.25496.CDS.2078 or g.25496.CDS.3106) or (g.25496.CDS.5068 or g.25496.CDS.275 or g.25496.CDS.2694 or g.25496.CDS.3181 or g.25496.CDS.314 or g.25496.CDS.2724) or (g.25496.CDS.260 or g.25496.CDS.2648 or g.25496.CDS.5455 or g.25496.CDS.458 or g.25496.CDS.4244 or g.25496.CDS.977 or g.25496.CDS.3773) | -
Glycyl-L-proline transport via ABC system | ATP [cytosol] + Glycylproline [extracellular space] + Water [cytosol] → ADP [cytosol] + Glycylproline [cytosol] + proton [cytosol] + hydrogenphosphate [cytosol] | several | - | (g.25496.CDS.2105 or g.25496.CDS.3110 or g.25496.CDS.252 or g.25496.CDS.5512 or g.25496.CDS.2913 or g.25496.CDS.570) or (g.25496.CDS.2078 or g.25496.CDS.3106 or g.25496.CDS.650 or g.25496.CDS.5169 or g.25496.CDS.2274) or (g.25496.CDS.2724 or g.25496.CDS.3181 or g.25496.CDS.275 or g.25496.CDS.5068 or g.25496.CDS.2694 or g.25496.CDS.314) or (g.25496.CDS.5455 or g.25496.CDS.2648 or g.25496.CDS.260 or g.25496.CDS.458 or g.25496.CDS.4244 or g.25496.CDS.977 or g.25496.CDS.3773) | -
Glycyl-L-tyrosine transport via ABC system | ATP [cytosol] + Glycyl-L-tyrosine [extracellular space] + Water [cytosol] → ADP [cytosol] + Glycyl-L-tyrosine [cytosol] + proton [cytosol] + hydrogenphosphate [cytosol] | several | - | (g.25496.CDS.2913 or g.25496.CDS.570 or g.25496.CDS.2105 or g.25496.CDS.3110 or g.25496.CDS.252 or g.25496.CDS.5512) or (g.25496.CDS.2274 or g.25496.CDS.5169 or g.25496.CDS.3106 or g.25496.CDS.2078 or g.25496.CDS.650) or (g.25496.CDS.275 or g.25496.CDS.5068 or g.25496.CDS.2694 or g.25496.CDS.3181 or g.25496.CDS.314 or g.25496.CDS.2724) or (g.25496.CDS.4244 or g.25496.CDS.977 or g.25496.CDS.458 or g.25496.CDS.5455 or g.25496.CDS.2648 or g.25496.CDS.260 or g.25496.CDS.3773) | -
Glycine Reversible Transport via Proton Symport | Glycine [extracellular space] + proton [extracellular space] ⇌ Glycine [cytosol] + proton [cytosol] | several | - | - | -
Guanosine Transport in via Proton Symport Reversible | Guanosine [extracellular space] + proton [extracellular space] ⇌ Guanosine [cytosol] + proton [cytosol] | several | - | g.25496.CDS.5501 or g.25496.CDS.5577 | -
guanine transport in via proton symport | Guanine [extracellular space] + proton [extracellular space] → Guanine [cytosol] + proton [cytosol] | several | - | - | -
H2O Transport via Diffusion | Water [extracellular space] ⇌ Water [cytosol] | several | - | unknown gene | -
h2s transport (diffusion) | Hydrogen sulfide [extracellular space] ⇌ Hydrogen sulfide [cytosol] | several | - | - | -
hydrogen transport | Hydrogen [cytosol] ⇌ Hydrogen [extracellular space] | several | - | - | -
Heme transport via ABC system | ATP [cytosol] + Water [cytosol] + Protoheme [extracellular space] → ADP [cytosol] + proton [cytosol] + Protoheme [cytosol] + hydrogenphosphate [cytosol] | several | 3.6.3.41 | g.25496.CDS.6191 and g.25496.CDS.6626 and unknown gene | -
hexanesulfonate transport via ABC system | ATP [cytosol] + Water [cytosol] + hexanesulfonate [extracellular space] → ADP [cytosol] + proton [cytosol] + hexanesulfonate [cytosol] + hydrogenphosphate [cytosol] | several | - | g.25496.CDS.2327 and g.25496.CDS.2666 and g.25496.CDS.2558 | -
Mercury (Hg+2) ABC transporter | ATP [cytosol] + Water [cytosol] + Hg2+ [cytosol] → ADP [cytosol] + proton [cytosol] + Hg2+ [extracellular space] + hydrogenphosphate [cytosol] | several | - | g.25496.CDS.5533 or g.25496.CDS.350 or g.25496.CDS.176 | -
Histamine transport out via proton symport | proton [cytosol] + histamium [cytosol] → proton [extracellular space] + histamium [extracellular space] | several | - | - | -
L-histidine reversible transport via proton symport | proton [extracellular space] + L-histidine [extracellular space] ⇌ proton [cytosol] + L-histidine [cytosol] | several | - | - | -
Hypoxanthine transport irreversible | Hypoxanthine [extracellular space] → Hypoxanthine [cytosol] | several | - | g.25496.CDS.809 or g.25496.CDS.30 or g.25496.CDS.1243 | -
L-isoleucine transport via ABC system | ATP [cytosol] + Water [cytosol] + L-isoleucine [extracellular space] → ADP [cytosol] + proton [cytosol] + L-isoleucine [cytosol] + hydrogenphosphate [cytosol] | several | - | g.25496.CDS.5538 or g.25496.CDS.5666 or g.25496.CDS.5712 or g.25496.CDS.5432 or g.25496.CDS.5660 | -
L-isoleucine reversible transport via proton symport | proton [extracellular space] + L-isoleucine [extracellular space] ⇌ proton [cytosol] + L-isoleucine [cytosol] | several | - | g.25496.CDS.4756 or g.25496.CDS.4979 | -
Indole-3-acetate transport in via proton symport reversible | proton [extracellular space] + indole-3-acetate [extracellular space] ⇌ proton [cytosol] + indole-3-acetate [cytosol] | several | - | - | -
Indole transport via proton symport, reversible | proton [extracellular space] + Indole [extracellular space] ⇌ proton [cytosol] + Indole [cytosol] | several | - | - | -
Inosine Transport in via Proton Symport, Reversible | proton [extracellular space] + Inosine [extracellular space] ⇌ proton [cytosol] + Inosine [cytosol] | several | - | (g.25496.CDS.3348 or g.25496.CDS.556) or (g.25496.CDS.5577 or g.25496.CDS.5501) | -
isethionate transport via ABC system | ATP [cytosol] + Water [cytosol] + Isethionic acid [extracellular space] → ADP [cytosol] + proton [cytosol] + Isethionic acid [cytosol] + hydrogenphosphate [cytosol] | several | - | g.25496.CDS.2558 and g.25496.CDS.2666 and g.25496.CDS.2327 | -
L-cysteate transport via ABC system | L-cysteate(1-) [extracellular space] + ATP [cytosol] + Water [cytosol] → L-cysteate(1-) [cytosol] + ADP [cytosol] + proton [cytosol] + hydrogenphosphate [cytosol] | several | - | g.25496.CDS.2666 and g.25496.CDS.2327 and g.25496.CDS.2558 | -
L-leucine transport via ABC system | ATP [cytosol] + Water [cytosol] + L-leucine [extracellular space] → ADP [cytosol] + proton [cytosol] + L-leucine [cytosol] + hydrogenphosphate [cytosol] | several | - | g.25496.CDS.5538 or g.25496.CDS.5666 or g.25496.CDS.5712 or g.25496.CDS.5432 or g.25496.CDS.5660 | -
L-leucine reversible transport via proton symport | proton [extracellular space] + L-leucine [extracellular space] ⇌ proton [cytosol] + L-leucine [cytosol] | several | - | g.25496.CDS.4756 or g.25496.CDS.4979 | -
maltohexaose transport via ABC system | ATP [cytosol] + Water [cytosol] + Maltohexaose [extracellular space] → ADP [cytosol] + proton [cytosol] + Maltohexaose [cytosol] + hydrogenphosphate [cytosol] | several | - | (g.25496.CDS.1275 or g.25496.CDS.3990 or g.25496.CDS.360) or (g.25496.CDS.3617 or g.25496.CDS.1970 or g.25496.CDS.3593 or g.25496.CDS.2678) or (g.25496.CDS.3776 or g.25496.CDS.3164) | -
Maltotriose transport via ABC system | ATP [cytosol] + Water [cytosol] + maltotriose [extracellular space] → ADP [cytosol] + proton [cytosol] + maltotriose [cytosol] + hydrogenphosphate [cytosol] | several | 3.6.3 | (g.25496.CDS.3593 or g.25496.CDS.2678 or g.25496.CDS.3617 or g.25496.CDS.1970) and (g.25496.CDS.3990 or g.25496.CDS.1275 or g.25496.CDS.360) and unknown gene and (g.25496.CDS.3776 or g.25496.CDS.3164) | -
maltose transport via ABC system | ATP [cytosol] + Water [cytosol] + Maltose [extracellular space] → ADP [cytosol] + proton [cytosol] + Maltose [cytosol] + hydrogenphosphate [cytosol] | several | 3.6.3.19 | ((g.25496.CDS.1444 or g.25496.CDS.1896 or g.25496.CDS.53) and (g.25496.CDS.1614 or g.25496.CDS.817) and (g.25496.CDS.1716 or g.25496.CDS.770)) or g.25496.CDS.2532 or ((g.25496.CDS.2678 or g.25496.CDS.3593 or g.25496.CDS.3617 or g.25496.CDS.1970) and (g.25496.CDS.360 or g.25496.CDS.1275 or g.25496.CDS.3990) and (g.25496.CDS.3164 or g.25496.CDS.3776)) | -
maltose transport via PEP:Pyr PTS | Maltose [extracellular space] + Phosphoenolpyruvate [cytosol] → Maltose 6-phosphate [cytosol] + pyruvate [cytosol] | several | - | (g.25496.CDS.389 or g.25496.CDS.3466) and unknown genes | -
D-mannose transport via PEP:Pyr PTS | D-Mannose [extracellular space] + Phosphoenolpyruvate [cytosol] → D-Mannose 6-phosphate [cytosol] + pyruvate [cytosol] | several | - | unknown genes and (g.25496.CDS.389 or g.25496.CDS.3466) and unknown gene | -
D-mannose transport in via proton symport reversible | proton [extracellular space] + D-Mannose [extracellular space] ⇌ proton [cytosol] + D-Mannose [cytosol] | several | - | g.25496.CDS.5881 | -
L-methionyl-L-alanine transport via ABC system | ATP [cytosol] + Water [cytosol] + L-methionyl-L-alanine [extracellular space] → ADP [cytosol] + proton [cytosol] + L-methionyl-L-alanine [cytosol] + hydrogenphosphate [cytosol] | several | - | (g.25496.CDS.3110 or g.25496.CDS.252 or g.25496.CDS.5512 or g.25496.CDS.2105 or g.25496.CDS.570 or g.25496.CDS.2913) or (g.25496.CDS.650 or g.25496.CDS.2078 or g.25496.CDS.3106 or g.25496.CDS.5169 or g.25496.CDS.2274) or (g.25496.CDS.2694 or g.25496.CDS.5068 or g.25496.CDS.275 or g.25496.CDS.3181 or g.25496.CDS.314 or g.25496.CDS.2724) or (g.25496.CDS.3773 or g.25496.CDS.977 or g.25496.CDS.4244 or g.25496.CDS.458 or g.25496.CDS.5455 or g.25496.CDS.2648 or g.25496.CDS.260) | -
D-methionine transport via ABC system | ATP [cytosol] + Water [cytosol] + D-Methionine [extracellular space] → ADP [cytosol] + proton [cytosol] + D-Methionine [cytosol] + hydrogenphosphate [cytosol] | several | - | unknown gene and (g.25496.CDS.5081 or g.25496.CDS.1903 or g.25496.CDS.3836 or g.25496.CDS.5933) and (g.25496.CDS.3363 or g.25496.CDS.5194 or g.25496.CDS.1579) | -
L-methionine S-oxide transport via ABC system | ATP [cytosol] + Water [cytosol] + L-Methionine Sulfoxide [extracellular space] → ADP [cytosol] + proton [cytosol] + L-Methionine Sulfoxide [cytosol] + hydrogenphosphate [cytosol] | several | - | (g.25496.CDS.5081 or g.25496.CDS.1903 or g.25496.CDS.5933 or g.25496.CDS.3836) and (g.25496.CDS.1579 or g.25496.CDS.3363 or g.25496.CDS.5194) and unknown gene | -
L-methionine-S-oxide reductase, reversible | L-Methionine Sulfoxide + Reduced thioredoxin ⇌ Water + L-methionine + Oxidized thioredoxin | cytosol | - | g.25496.CDS.175 or g.25496.CDS.2224 | -
L-methionine R-oxide transport via ABC system | ATP [cytosol] + Water [cytosol] + L-methionine-R-sulfoxide [extracellular space] → ADP [cytosol] + proton [cytosol] + L-methionine-R-sulfoxide [cytosol] + hydrogenphosphate [cytosol] | several | - | (g.25496.CDS.1579 or g.25496.CDS.5194 or g.25496.CDS.3363) and (g.25496.CDS.5081 or g.25496.CDS.1903 or g.25496.CDS.5933 or g.25496.CDS.3836) and unknown gene | -
L-methionine transport via ABC system | ATP [cytosol] + Water [cytosol] + L-methionine [extracellular space] → ADP [cytosol] + proton [cytosol] + L-methionine [cytosol] + hydrogenphosphate [cytosol] | several | - | unknown gene and (g.25496.CDS.1579 or g.25496.CDS.3363 or g.25496.CDS.5194) and (g.25496.CDS.5933 or g.25496.CDS.3836 or g.25496.CDS.1903 or g.25496.CDS.5081) | -
Menaquinone secretion (menaquinone 7) | Menaquinone 7 [extracellular space] → Menaquinone 7 [cytosol] | several | - | unknown gene | -
mannitol transport via PEP:Pyr PTS | D-Mannitol [extracellular space] + Phosphoenolpyruvate [cytosol] → D-Mannitol 1-phosphate [cytosol] + pyruvate [cytosol] | several | - | unknown genes and (g.25496.CDS.389 or g.25496.CDS.3466) | -
manganese transport via ABC system | ATP [cytosol] + Water [cytosol] + Mn2+ [extracellular space] → ADP [cytosol] + proton [cytosol] + Mn2+ [cytosol] + hydrogenphosphate [cytosol] | several | 3.6.3.35 | g.25496.CDS.5547 and g.25496.CDS.5621 and g.25496.CDS.5466 and g.25496.CDS.5475 | -
manganese transport in via proton symport | proton [extracellular space] + Mn2+ [extracellular space] → proton [cytosol] + Mn2+ [cytosol] | several | - | g.25496.CDS.436 | -
MOPS transport via ABC system | ATP [cytosol] + Water [cytosol] + 3-(n-Morpholino)Propanesulfonic Acid [extracellular space] → ADP [cytosol] + proton [cytosol] + 3-(n-Morpholino)Propanesulfonic Acid [cytosol] + hydrogenphosphate [cytosol] | several | - | g.25496.CDS.2558 and g.25496.CDS.2327 and g.25496.CDS.2666 | -
methanesulfonate transport via ABC system (periplasm) | ATP [cytosol] + Water [cytosol] + methanesulfonate [extracellular space] → ADP [cytosol] + proton [cytosol] + methanesulfonate [cytosol] + hydrogenphosphate [cytosol] | several | - | g.25496.CDS.2558 and g.25496.CDS.2327 and g.25496.CDS.2666 | -
Nicotinic acid transport by proton symport reversible | proton [cytosol] + Nicotinate [cytosol] ⇌ proton [extracellular space] + Nicotinate [extracellular space] | several | - | - | -
Sodium Proton Antiporter (H:Na Is 1:1) | proton [extracellular space] + Sodium [cytosol] ⇌ proton [cytosol] + Sodium [extracellular space] | several | - | (g.25496.CDS.2922 or g.25496.CDS.853 or g.25496.CDS.367 or g.25496.CDS.1463) or ((g.25496.CDS.2922 or g.25496.CDS.853 or g.25496.CDS.367 or g.25496.CDS.1463) and (g.25496.CDS.2005 or g.25496.CDS.4977)) | -
Transport of Ammonium ion | Ammonium [extracellular space] ⇌ Ammonium [cytosol] | several | - | g.25496.CDS.3312 | -
O2 Transport (Diffusion) | O2 [extracellular space] ⇌ O2 [cytosol] | several | - | unknown gene | -
ornithine transport via ABC system | ATP [cytosol] + Water [cytosol] + Ornithine [extracellular space] → ADP [cytosol] + proton [cytosol] + Ornithine [cytosol] + hydrogenphosphate [cytosol] | several | 3.6.3.21 | g.25496.CDS.1073 | -
Lead (Pb+2) ABC transporter | ATP [cytosol] + Water [cytosol] + Lead [cytosol] → ADP [cytosol] + proton [cytosol] + Lead [extracellular space] + hydrogenphosphate [cytosol] | several | - | g.25496.CDS.350 or g.25496.CDS.176 or g.25496.CDS.5533 | -
L-phenylalanine reversible transport via proton symport | proton [extracellular space] + L-phenylalanine [extracellular space] ⇌ proton [cytosol] + L-phenylalanine [cytosol] | several | - | - | -
phosphate transport via ABC system | ATP [cytosol] + Water [cytosol] + hydrogenphosphate [extracellular space] → ADP [cytosol] + proton [cytosol] + 2 hydrogenphosphate [cytosol] | several | 3.6.3.27 | (g.25496.CDS.1997 or g.25496.CDS.6112) and (g.25496.CDS.1127 or g.25496.CDS.6873) and (g.25496.CDS.1839 or g.25496.CDS.6197) and g.25496.CDS.6520 | -
Transport of Orthophosphate | proton [extracellular space] + hydrogenphosphate [extracellular space] ⇌ proton [cytosol] + hydrogenphosphate [cytosol] | several | - | g.25496.CDS.134 | -
PIt7ir | 3 Sodium [extracellular space] + hydrogenphosphate [extracellular space] → 3 Sodium [cytosol] + hydrogenphosphate [cytosol] | several | - | g.25496.CDS.3840 | -
Diphosphate export via proton symport | proton [cytosol] + Diphosphate [cytosol] → proton [extracellular space] + Diphosphate [extracellular space] | several | - | g.25496.CDS.134 | -
L-proline transport via ABC system | ATP [cytosol] + Water [cytosol] + L-proline [extracellular space] → ADP [cytosol] + proton [cytosol] + hydrogenphosphate [cytosol] + L-proline [cytosol] | several | - | g.25496.CDS.4197 | -
L-Proline Reversible Transport via Proton Symport | proton [extracellular space] + L-proline [extracellular space] ⇌ proton [cytosol] + L-proline [cytosol] | several | - | - | -
Na+/Proline-L Symporter | Sodium [extracellular space] + L-proline [extracellular space] → Sodium [cytosol] + L-proline [cytosol] | several | - | g.25496.CDS.5066 | -
Putrescine-ABC transport | ATP [cytosol] + Water [cytosol] + Putrescine [extracellular space] → ADP [cytosol] + proton [cytosol] + hydrogenphosphate [cytosol] + Putrescine [cytosol] | several | 3.6.3.31 | unknown genes and (g.25496.CDS.874 or g.25496.CDS.2522 or g.25496.CDS.3472) and (g.25496.CDS.2337 or g.25496.CDS.115 or g.25496.CDS.765) and (g.25496.CDS.2382 or g.25496.CDS.5232 or g.25496.CDS.951 or g.25496.CDS.3018) and (g.25496.CDS.2720 or g.25496.CDS.3253 or g.25496.CDS.497 or g.25496.CDS.3644) and unknown gene | -
Pyridoxamine transport via ECF transporter | ATP [cytosol] + Water [cytosol] + Pyridoxamine [extracellular space] → ADP [cytosol] + proton [cytosol] + hydrogenphosphate [cytosol] + Pyridoxamine [cytosol] | several | - | - | -
Pyridoxine transport via ECF transporter | ATP [cytosol] + Water [cytosol] + Pyridoxine [extracellular space] → ADP [cytosol] + proton [cytosol] + hydrogenphosphate [cytosol] + Pyridoxine [cytosol] | several | - | - | -
Pyridoxal transport via ECF transporter | ATP [cytosol] + Water [cytosol] + Pyridoxal [extracellular space] → ADP [cytosol] + proton [cytosol] + hydrogenphosphate [cytosol] + Pyridoxal [cytosol] | several | - | - | -
salicin transport via PEP:Pyr PTS | Phosphoenolpyruvate [cytosol] + Salicin [extracellular space] → pyruvate [cytosol] + Salicin 6-phosphate [cytosol] | several | - | unknown gene and (g.25496.CDS.92 or g.25496.CDS.677) and (g.25496.CDS.389 or g.25496.CDS.3466) and (g.25496.CDS.92 or g.25496.CDS.677) and (g.25496.CDS.92 or g.25496.CDS.677) | -
D sorbitol transport via PEPPyr PTS | Phosphoenolpyruvate [cytosol] + D-glucitol [extracellular space] → pyruvate [cytosol] + D-Sorbitol 6-phosphate [cytosol] | several | - | (g.25496.CDS.389 or g.25496.CDS.3466) and unknown genes | -
L-serine reversible transport via proton symport | proton [extracellular space] + L-serine [extracellular space] ⇌ proton [cytosol] + L-serine [cytosol] | several | - | g.25496.CDS.4088 | -
sulfate transport in via proton symport | proton [extracellular space] + sulfate [extracellular space] ⇌ proton [cytosol] + sulfate [cytosol] | several | - | g.25496.CDS.4585 or g.25496.CDS.6683 | -
spermidine transport via ABC system | ATP [cytosol] + Water [cytosol] + Spermidine [extracellular space] → ADP [cytosol] + proton [cytosol] + hydrogenphosphate [cytosol] + Spermidine [cytosol] | several | 3.6.3.31 | unknown genes and (g.25496.CDS.3472 or g.25496.CDS.2522 or g.25496.CDS.874) and (g.25496.CDS.951 or g.25496.CDS.3018 or g.25496.CDS.2382 or g.25496.CDS.5232) and (g.25496.CDS.115 or g.25496.CDS.765 or g.25496.CDS.2337) and (g.25496.CDS.2720 or g.25496.CDS.3253 or g.25496.CDS.497 or g.25496.CDS.3644) and unknown gene | -
Dopamine transport out via proton symport | proton [cytosol] + serotonin(1+) [cytosol] → proton [extracellular space] + serotonin(1+) [extracellular space] | several | - | - | -
succinate transport via proton symport | proton [extracellular space] + Succinate [extracellular space] ⇌ proton [cytosol] + Succinate [cytosol] | several | - | - | -
sucrose transport via PEP:Pyr PTS | Phosphoenolpyruvate [cytosol] + Sucrose [extracellular space] → pyruvate [cytosol] + Sucrose 6-phosphate [cytosol] | several | - | unknown genes and (g.25496.CDS.3466 or g.25496.CDS.389) | -
sulfoacetate transport via ABC system | ATP [cytosol] + Water [cytosol] + sulfoacetate [extracellular space] → ADP [cytosol] + proton [cytosol] + hydrogenphosphate [cytosol] + sulfoacetate [cytosol] | several | - | g.25496.CDS.2327 and g.25496.CDS.2666 and g.25496.CDS.2558 | -
sulfate transport via ABC system | ATP [cytosol] + Water [cytosol] + sulfate [extracellular space] → ADP [cytosol] + proton [cytosol] + hydrogenphosphate [cytosol] + sulfate [cytosol] | several | 3.6.3.25 | (g.25496.CDS.5749 or g.25496.CDS.4708) and g.25496.CDS.4254 and (g.25496.CDS.5723 or g.25496.CDS.4386) and (g.25496.CDS.5885 or g.25496.CDS.4862) | -
taurine transport via ABC system | ATP [cytosol] + Water [cytosol] + Taurine [extracellular space] → ADP [cytosol] + proton [cytosol] + hydrogenphosphate [cytosol] + Taurine [cytosol] | several | 3.6.3.36 | g.25496.CDS.2558 and g.25496.CDS.2666 and g.25496.CDS.2327 | -
Thymidine Transport in via Proton Symport Reversible | proton [extracellular space] + Thymidine [extracellular space] ⇌ proton [cytosol] + Thymidine [cytosol] | several | - | (g.25496.CDS.3348 or g.25496.CDS.556) or (g.25496.CDS.5577 or g.25496.CDS.5501) | -
thiamine transport via ABC system | ATP [cytosol] + Water [cytosol] + Thiamin [extracellular space] → ADP [cytosol] + proton [cytosol] + hydrogenphosphate [cytosol] + Thiamin [cytosol] | several | - | (unknown gene and g.25496.CDS.1388 and unknown gene) or ((g.25496.CDS.4437 or g.25496.CDS.6737) and (g.25496.CDS.4117 or g.25496.CDS.4946) and unknown gene) | -
L-threonine reversible transport via proton symport | proton [extracellular space] + L-threonine [extracellular space] ⇌ proton [cytosol] + L-threonine [cytosol] | several | - | - | -
trehalose transport via PEP:Pyr PTS | Phosphoenolpyruvate [cytosol] + Trehalose [extracellular space] → pyruvate [cytosol] + alpha,alpha-Trehalose 6-phosphate [cytosol] | several | 2.7.1.69 | unknown gene and g.25496.CDS.37 and (g.25496.CDS.3466 or g.25496.CDS.389) and g.25496.CDS.37 | -
L-tryptophan reversible transport via proton symport | proton [extracellular space] + L-tryptophan [extracellular space] ⇌ proton [cytosol] + L-tryptophan [cytosol] | several | - | - | -
Tryptamine transport out via proton symport | proton [cytosol] + tryptaminium [cytosol] → proton [extracellular space] + tryptaminium [extracellular space] | several | - | - | -
thiosulfate transport via ABC system | ATP [cytosol] + Water [cytosol] + thiosulfate(2-) [extracellular space] → ADP [cytosol] + proton [cytosol] + hydrogenphosphate [cytosol] + thiosulfate(2-) [cytosol] | several | 3.6.3.25 | (g.25496.CDS.5885 or g.25496.CDS.4862) or g.25496.CDS.4254 | -
Tyramine transport in via proton symport reversible | proton [extracellular space] + tyraminium [extracellular space] ⇌ proton [cytosol] + tyraminium [cytosol] | several | - | - | -
L-tyrosine reversible transport via proton symport | proton [extracellular space] + L-tyrosine [extracellular space] ⇌ proton [cytosol] + L-tyrosine [cytosol] | several | - | - | -
uracil transport in via proton symport | proton [extracellular space] + uracil [extracellular space] → proton [cytosol] + uracil [cytosol] | several | - | g.25496.CDS.3688 | -
Uridine Transport in via Proton Symport Reversible | proton [extracellular space] + Uridine [extracellular space] ⇌ proton [cytosol] + Uridine [cytosol] | several | - | (g.25496.CDS.556 or g.25496.CDS.3348) or (g.25496.CDS.5501 or g.25496.CDS.5577) | -
L-valine transport via ABC system | ATP [cytosol] + Water [cytosol] + L-valine [extracellular space] → ADP [cytosol] + proton [cytosol] + hydrogenphosphate [cytosol] + L-valine [cytosol] | several | - | g.25496.CDS.5538 or g.25496.CDS.5666 or g.25496.CDS.5712 or g.25496.CDS.5432 or g.25496.CDS.5660 | -
L-valine reversible transport via proton symport | proton [extracellular space] + L-valine [extracellular space] ⇌ proton [cytosol] + L-valine [cytosol] | several | - | g.25496.CDS.4756 or g.25496.CDS.4979 | -
xanthine transport in via proton symport | proton [extracellular space] + Xanthine [extracellular space] → proton [cytosol] + Xanthine [cytosol] | several | - | g.25496.CDS.1880 or g.25496.CDS.5641 or g.25496.CDS.2444 | -
D-Xylose Reversible Transport | aldehydo-D-xylose [extracellular space] ⇌ aldehydo-D-xylose [cytosol] | several | - | g.25496.CDS.1844 | -
zinc transport via ABC system | ATP [cytosol] + Water [cytosol] + Zinc [extracellular space] → ADP [cytosol] + proton [cytosol] + hydrogenphosphate [cytosol] + Zinc [cytosol] | several | 3.6.3.5 | g.25496.CDS.2910 and g.25496.CDS.2962 and g.25496.CDS.2764 | -
Major Facilitator (Mfs) Tcdb:2.A.18.6.3 | L-glutamate(1-) [extracellular space] + Sodium [extracellular space] → L-glutamate(1-) [cytosol] + Sodium [cytosol] | several | - | g.25496.CDS.4401 or g.25496.CDS.5226 | -
Major Facilitator(MFS) TCDB:2.A.1.14.6 | Chloride [extracellular space] ⇌ Chloride [cytosol] | several | - | g.25496.CDS.4412 | -
Copper transport via ABC system | ATP [cytosol] + Cu2+ [extracellular space] + Water [cytosol] → ADP [cytosol] + Cu2+ [cytosol] + proton [cytosol] + hydrogenphosphate [cytosol] | several | 3.6.3.4 | g.25496.CDS.176 or g.25496.CDS.350 or g.25496.CDS.5533 | -
Copper export via ATPase | ATP [cytosol] + Cu2+ [cytosol] + Water [cytosol] → ADP [cytosol] + Cu2+ [extracellular space] + proton [cytosol] + hydrogenphosphate [cytosol] | several | 3.6.3, 3.6.3.4 | g.25496.CDS.176 or g.25496.CDS.350 or g.25496.CDS.5533 | -
H+/K+ Gastric/Non-Gastric P-ATPase And ABC ATPase | ATP [cytosol] + Water [cytosol] + potassium [extracellular space] → ADP [cytosol] + proton [extracellular space] + potassium [cytosol] + hydrogenphosphate [cytosol] | several | 3.6.3.10, 3.6.3.12 | g.25496.CDS.2841 or g.25496.CDS.2006 or g.25496.CDS.2041 | -
potassium transport via uniport reversible (facilitated diffusion) | potassium [extracellular space] ⇌ potassium [cytosol] | several | - | g.25496.CDS.1415 | -
potassium proton antiporter irreversible | proton [extracellular space] + potassium [cytosol] → proton [cytosol] + potassium [extracellular space] | several | - | (g.25496.CDS.1042 or g.25496.CDS.5428) or (g.25496.CDS.5563 or g.25496.CDS.5753) | -
L-lysine transport via ABC system | ATP [cytosol] + Water [cytosol] + L-lysinium(1+) [extracellular space] → ADP [cytosol] + proton [cytosol] + L-lysinium(1+) [cytosol] + hydrogenphosphate [cytosol] | several | 3.6.3.21 | g.25496.CDS.1073 | -
L-lysine reversible transport via proton symport | proton [extracellular space] + L-lysinium(1+) [extracellular space] ⇌ proton [cytosol] + L-lysinium(1+) [cytosol] | several | - | g.25496.CDS.1742 | -
L-lysine transport out via proton antiport (cytoplasm to extracellular) | proton [extracellular space] + L-lysinium(1+) [cytosol] → proton [cytosol] + L-lysinium(1+) [extracellular space] | several | - | g.25496.CDS.2184 or g.25496.CDS.5747 | -
magnesium transport via ABC system | ATP [cytosol] + Water [cytosol] + magnesium [extracellular space] → ADP [cytosol] + proton [cytosol] + magnesium [cytosol] + hydrogenphosphate [cytosol] | several | 3.6.3.2 | unknown gene | -
magnesium transport in/out via permease (no H+) | magnesium [cytosol] ⇌ magnesium [extracellular space] | several | - | g.25496.CDS.4904 or g.25496.CDS.4567 or g.25496.CDS.3246 | -
propionate transporter, irreversible | propionate [cytosol] → propionate [extracellular space] | several | - | - | -
propionate transport in via proton symport irreversible | proton [extracellular space] + propionate [extracellular space] → proton [cytosol] + propionate [cytosol] | several | - | - | -
Propionate transport via proton symport reversible | proton [cytosol] + propionate [cytosol] ⇌ proton [extracellular space] + propionate [extracellular space] | several | - | - | -
D-ribose transport out via ABC system | ATP [cytosol] + Water [cytosol] + D-ribose [cytosol] → ADP [cytosol] + proton [cytosol] + hydrogenphosphate [cytosol] + D-ribose [extracellular space] | several | - | g.25496.CDS.4139 and g.25496.CDS.4308 and (g.25496.CDS.4058 or g.25496.CDS.2700) and (g.25496.CDS.2476 or g.25496.CDS.2313 or g.25496.CDS.2489 or g.25496.CDS.4409 or g.25496.CDS.2294) | -
D-ribose transport via ABC system | ATP [cytosol] + Water [cytosol] + D-ribose [extracellular space] → ADP [cytosol] + proton [cytosol] + hydrogenphosphate [cytosol] + D-ribose [cytosol] | several | 3.6.3.17 | (g.25496.CDS.2476 or g.25496.CDS.2313 or g.25496.CDS.4409 or g.25496.CDS.2489 or g.25496.CDS.2294) and (g.25496.CDS.4058 or g.25496.CDS.2700) and g.25496.CDS.4308 and g.25496.CDS.4139 | -